output_orthofinder_from_ec042 (PaulineGHG/aucomana): NAD/NADP-NADH/NADPH cytosolic interconversion (yeast)
Organism: an organism or community that the file does not name
4 reactions and 4 genes.

1. glucose 6-phosphate 1-dehydrogenase (GLU6PDEHYDROG-RXN)
   D-glucopyranose 6-phosphate + NADP+ → 6-phospho D-glucono-1,5-lactone + NADPH + H+  (cytosol)
   Genes: ECIAI1_1925

2. isocitrate dehydrogenase [NADP] (ISOCITDEH-RXN)
   D-threo-isocitrate + NADP+ ⇌ 2-oxoglutarate + CO2 + NADPH  (cytosol)
   Genes: ECIAI1_1174

3. probable inorganic polyphosphate/ATP NAD kinase (NAD-KIN-RXN)
   NAD+ + ATP → H+ + NADP+ + ADP  (cytosol)
   Genes: ECIAI1_2736

4. aldehyde dehydrogenase B (RXN0-3962)
   acetaldehyde + NADP+ + H2O → acetate + NADPH + 2 H+  (cytosol)
   Genes: ECIAI1_3756